Purine and Pyrimidine Biosynthesis in Senegalimassilia anaerobia JC110 type strain JC110
Subsystem of EMBL GEMs Senegalimassilia anaerobia JC110 type strain JC110, a genome-scale metabolic model of Senegalimassilia anaerobia JC110 type strain JC110. It holds 22 reactions and 21 genes.
The model file names no subsystems; reactions are grouped by the subsystem or pathway that their identifiers have in BiGG, VMH, KEGG or MetaCyc, so a group may be only a fragment of its pathway.

- L-Aspartate + GTP + IMP → N6-(1,2-Dicarboxyethyl)-AMP + GDP + 2 H+ + Phosphate in the cytosol. Adenylosuccinate synthase (EC 6.3.4.4), encoded by SFHG_RS00675 [WP_042432241_1].
- N6-(1,2-Dicarboxyethyl)-AMP ⇌ AMP + Fumarate in the cytosol. Adenylsuccinate lyase (EC 4.3.2.2), encoded by purB [WP_042436955_1].
- (S)-2-[5-Amino-1-(5-phospho-D-ribosyl)imidazole-4-carboxamido]succinate ⇌ 5-Amino-1-(5-Phospho-D-ribosyl)imidazole-4-carboxamide + Fumarate in the cytosol. Adenylosuccinate lyase (EC 4.3.2.2), encoded by purB [WP_042436955_1].
- 10-Formyltetrahydrofolate + 5-Amino-1-(5-Phospho-D-ribosyl)imidazole-4-carboxamide ⇌ 5-Formamido-1-(5-phospho-D-ribosyl)imidazole-4-carboxamide + 5,6,7,8-Tetrahydrofolate in the cytosol. Phosphoribosylaminoimidazolecarboxamide formyltransferase (EC 2.1.2.3), encoded by purH [WP_042435784_1].
- H2O + IMP ⇌ 5-Formamido-1-(5-phospho-D-ribosyl)imidazole-4-carboxamide in the cytosol. IMP cyclohydrolase (EC 3.5.4.10), encoded by purH [WP_042435784_1].
- 10-Formyltetrahydrofolate + N1-(5-Phospho-D-ribosyl)glycinamide ⇌ N2-Formyl-N1-(5-phospho-D-ribosyl)glycinamide + H+ + 5,6,7,8-Tetrahydrofolate in the cytosol. Phosphoribosylglycinamide formyltransferase (EC 2.1.2.2), encoded by purN [WP_042435779_1].
- ATP + N2-Formyl-N1-(5-phospho-D-ribosyl)glycinamide + L-Glutamine + H2O → ADP + 2-(Formamido)-N1-(5-phospho-D-ribosyl)acetamidine + L-Glutamate + H+ + Phosphate in the cytosol. Phosphoribosylformylglycinamidine synthase (EC 6.3.5.3), encoded by SFHG_RS01415 [WP_042432524_1].
- ATP + 2-(Formamido)-N1-(5-phospho-D-ribosyl)acetamidine → ADP + 5-amino-1-(5-phospho-D-ribosyl)imidazole + 2 H+ + Phosphate in the cytosol. Phosphoribosylaminoimidazole synthase (EC 6.3.3.1), encoded by purM [WP_042435732_1].
- 5-amino-1-(5-phospho-D-ribosyl)imidazole + ATP + Bicarbonate → 5-phosphoribosyl-5-carboxyaminoimidazole + ADP + H+ + Phosphate in the cytosol. Phosphoribosylaminoimidazole carboxylase (EC 6.3.4.18), encoded by larB [WP_081468945_1].
- 5-amino-1-(5-phospho-D-ribosyl)imidazole-4-carboxylate ⇌ 5-phosphoribosyl-5-carboxyaminoimidazole in the cytosol. Phosphoribosylaminoimidazole carboxylase (mutase rxn) (EC 5.4.99.18), encoded by larB [WP_081468945_1].
- L-Aspartate + Carbamoyl phosphate → N-Carbamoyl-L-aspartate + H+ + Phosphate in the cytosol. Aspartate carbamoyltransferase (EC 2.1.3.2), encoded by SFHG_RS04020 [WP_042434081_1].
- (S)-Dihydroorotate + H2O ⇌ N-Carbamoyl-L-aspartate + H+ in the cytosol. Dihydroorotase (EC 3.5.2.3), encoded by SFHG_RS04025 [WP_042434083_1] or WP_042436713.1.
- ATP + L-Glutamine + H2O + UTP → ADP + CTP + L-Glutamate + 2 H+ + Phosphate in the cytosol. CTP synthase (glutamine) (EC 6.3.4.2), encoded by SFHG_RS03175 [WP_042433303_1].
- (S)-Dihydroorotate + Menaquinone 8 → Menaquinol 8 + Orotate in the cytosol. Dihydroorotic acid (menaquinone-8), encoded by SFHG_RS04050 [WP_042434096_1] and SFHG_RS04055 [WP_081468927_1].
- Orotidine 5'-phosphate + Diphosphate ⇌ Orotate + 5-Phospho-alpha-D-ribose 1-diphosphate in the cytosol. Orotate phosphoribosyltransferase (EC 2.4.2.10), encoded by pyrE [WP_042432549_1].
- L-Glutamine + H2O + 5-Phospho-alpha-D-ribose 1-diphosphate → L-Glutamate + Diphosphate + 5-Phospho-beta-D-ribosylamine in the cytosol. Glutamine phosphoribosyldiphosphate amidotransferase (EC 2.4.2.14), encoded by hisH [WP_042432809_1] or purF [WP_042435731_1].
- ATP + Glycine + 5-Phospho-beta-D-ribosylamine ⇌ ADP + N1-(5-Phospho-D-ribosyl)glycinamide + H+ + Phosphate in the cytosol. Phosphoribosylglycinamide synthase (EC 6.3.4.13), encoded by purD [WP_042432238_1].
- H2O + IMP + NAD+ → H+ + NADH + Xanthosine 5'-phosphate in the cytosol. IMP dehydrogenase (EC 1.1.1.205), encoded by SFHG_RS09705 [WP_042436938_1].
- ATP + Ammonium + Xanthosine 5'-phosphate → AMP + GMP + 2 H+ + Diphosphate in the cytosol. GMP synthase (EC 6.3.5.2), encoded by guaA [WP_042433225_1].
- ATP + L-Glutamine + H2O + Xanthosine 5'-phosphate → AMP + L-Glutamate + GMP + 2 H+ + Diphosphate in the cytosol. GMP synthase (EC 6.3.5.2), encoded by guaA [WP_042433225_1].
- H+ + Orotidine 5'-phosphate → CO2 + UMP in the cytosol. Orotidine-5'-phosphate decarboxylase (EC 4.1.1.23), encoded by pyrF [WP_042434099_1].
- 5-amino-1-(5-phospho-D-ribosyl)imidazole-4-carboxylate + L-Aspartate + ATP → (S)-2-[5-Amino-1-(5-phospho-D-ribosyl)imidazole-4-carboxamido]succinate + ADP + H+ + Phosphate in the cytosol. Phosphoribosylaminoimidazolesuccinocarboxamide synthase (EC 6.3.2.6), encoded by SFHG_RS01405 [WP_042432519_1].